Lysine degradation in Blautia sp. N6H1-15 (metagenomic species pangenome msp_0268)
Subsystem of Gut microbiome atlas model msp_0268, a genome-scale metabolic model of Blautia sp. N6H1-15 (metagenomic species pangenome msp_0268). It holds 4 reactions.
The model file names no subsystems; reactions are grouped by the subsystem or pathway that their identifiers have in BiGG, VMH, KEGG or MetaCyc, so a group may be only a fragment of its pathway.

- L-Lysine + H+ -> CO2 + Cadaverine in the cytosol. L-Lysine carboxy-lyase (EC 4.1.1.18), no gene assigned.
- NADH + H+ + Crotonyl-CoA -> NAD + Butyryl-CoA in the cytosol. Butanoyl-CoA:(acceptor) 2,3-oxidoreductase (EC 1.3.1.44, 1.3.99.2), no gene assigned.
- H2O + NAD + 4-Trimethylammoniobutanal -> NADH + 2 H+ + gamma-butyrobetaine in the cytosol. 4-Trimethylammoniobutanal:NAD+ 1-oxidoreductase (EC 1.2.1.3, 1.2.1.47), no gene assigned.
- Glycine + 4-Trimethylammoniobutanal <-> 3-Hydroxy-N6,N6,N6-trimethyl-L-lysine in the cytosol. 5,10-Methylenetetrahydrofolate:glycine hydroxymethyltransferase (EC 2.1.2.1, 4.1.2.-), no gene assigned.